One subsystem of UTI89 (AuReMe/MeneVal), a genome-scale metabolic model of an organism or community that the file does not name: 4 reactions and 6 genes.

1. phospho-N-acetylmuramoyl-pentapeptide- transferase
   UDP-N-acetyl-α-D-muramoyl-L-alanyl-γ-D-glutamyl-L-lysyl-D-alanine + di-trans,octa-cis-undecaprenyl phosphate → undecaprenyl-diphospho-N-acetylmuramoyl-L-alanyl-γ-D-glutamyl-L-lysyl- D-alanine + UMP  (cytosol)
   Genes: UTI89_C0096

2. UDP-N-acetylglucosamine--N-acetylmuramyl- (pentapeptide) pyrophosphoryl-undecaprenol N-acetylglucosamine transferase
   undecaprenyl-diphospho-N-acetylmuramoyl-L-alanyl-γ-D-glutamyl-L-lysyl- D-alanine + UDP-N-acetyl-α-D-glucosamine → H+ + ditrans,octacis-undecaprenyldiphospho-N-acetyl-(N-acetylglucosaminyl)muramoyl-L-alanyl-γ-D-glutamyl-L-lysyl-D-alanine + UDP  (cytosol)
   Genes: UTI89_C0099

3. penicillin-binding protein 1A
   2 ditrans,octacis-undecaprenyldiphospho-N-acetyl-(N-acetylglucosaminyl)muramoyl-L-alanyl-γ-D-isoglutaminyl-N-(β-D-asparaginyl)-L-lysyl-D-alanine → H+ + a peptidoglycan dimer (E. faecium, tetrapeptide) + di-trans,octa-cis-undecaprenyl diphosphate  (cytosol)
   Genes: (UTI89_C0164) or (UTI89_C0093) or (UTI89_C3644) or (UTI89_C3894)

4. penicillin-binding protein 1A
   a peptidoglycan with (L-alanyl-γ-D-glutamyl-L-lysyl-D-alanyl-D-alanine) pentapeptide + ditrans,octacis-undecaprenyldiphospho-N-acetyl-(N-acetyl-β-D-glucosaminyl)muramoyl-L-alanyl-γ-D-glutamyl-L-lysyl-D-alanyl-D-alanine → di-trans,octa-cis-undecaprenyl diphosphate + a peptidoglycan with (L-alanyl-γ-D-glutamyl-L-lysyl-D-alanyl-D-alanine) pentapeptide  (cytosol)
   Genes: (UTI89_C0164) or (UTI89_C3644) or (UTI89_C0093) or (UTI89_C3894)

Genes: UTI89_C0099, UTI89_C0096, UTI89_C0164, UTI89_C0093, UTI89_C3644, UTI89_C3894

Subsystem: peptidoglycan biosynthesis V (beta-lactam resistance)